AGORA2 Helicobacter pylori Hp P 8: Aminosugar metabolism
Organism: Helicobacter pylori Hp P 8
8 reactions and 11 genes.
Reactions are grouped by the subsystem they have in other AGORA2 strains.

1. Phosphoacetylglucosamine Mutase, EC 5.4.2.3
   N-acetyl-D-glucosamine 6-phosphate(2-) <-> N-Acetyl-D-glucosamine 1-phosphate  (cytoplasm)
   Genes: AYS68_RS06020 or WP_001172204.1

2. UDP-N-Acetylglucosamine Diphosphorylase, EC 2.7.7.23
   N-Acetyl-D-glucosamine 1-phosphate + H+ + UTP -> Diphosphate + UDP-N-acetyl-alpha-D-glucosamine(2-)  (cytoplasm)
   Genes: 992077.3.835_5_4.peg

3. UDP-N-Acetylglucosamine 4-Epimerase, EC 5.1.3.7
   UDP-N-acetyl-alpha-D-glucosamine(2-) <-> UDP-N-acetyl-D-galactosamine(2-)  (cytoplasm)
   Genes: WP_001186089.1 or AYS68_RS02810

4. UDP-N-acetylglucosamine acyltransferase, EC 2.3.1.129
   (R)-3-Hydroxytetradecanoyl-[acyl-carrier protein] + UDP-N-acetyl-alpha-D-glucosamine(2-) <-> acyl carrier protein + UDP-3-O-(3-hydroxytetradecanoyl)-N-acetylglucosamine  (cytoplasm)
   Genes: AYS68_RS00070 or WP_000034109.1

5. UDP-N-acetylglucosamine 1-carboxyvinyltransferase (EC 2.5.1.7)
   Phosphoenolpyruvate + UDP-N-acetyl-alpha-D-glucosamine(2-) <-> phosphate + UDP-N-acetyl-3-O-(1-carboxyvinyl)-D-glucosamine  (cytoplasm)
   Genes: AYS68_RS03820 or WP_000346441.1

6. CMP Sialic Acid Synthase, EC 2.7.7.43
   N-acetylneuraminate + CTP -> CMP-N-acetyl-beta-neuraminate(2-) + Diphosphate  (cytoplasm)
   Genes: AYS68_RS02000

7. UDPglucosamine 4-epimerase
   UDP-glucosamine <-> UDP-galactosamine  (cytoplasm)
   Genes: WP_001186089.1 or AYS68_RS02810

8. Glutamine-Fructose-6-Phosphate Transaminase, EC 2.6.1.16
   D-Fructose 6-phosphate + L-glutamine -> D-Glucosamine 6-phosphate + L-glutamate  (cytoplasm)
   Genes: 992077.3.1486.peg